ArabidopsisJuvenileLeafModel (emilpaulitz/PCM): Fatty acid elongation in mitochondria
Organism: Arabidopsis thaliana
7 reactions and 1 gene.

1. trans-Tetradec-2-enoyl-CoA reductase (rxn785_m), EC 1.3.1.8
   H+ + trans-Tetradec-2-enoyl-CoA + NADPH => NADP+ + myristoyl-CoA  (mitochondrion)
   Genes: AT3G45770

2. trans-Dodec-2-enoyl-CoA reductase (rxn777_p), EC 1.3.1.8
   2-trans-dodecenoyl-CoA + H+ + NADPH => NADP+ + lauroyl-CoA  (plastid)
   Genes: AT3G45770

3. hexadecanoyl-CoA:NADP+ trans-2-oxidoreductase; (rxn636_p), EC 1.3.1.8
   H+ + NADPH + trans-Hexadec-2-enoyl-CoA => NADP+ + palmitoyl CoA  (plastid)
   Genes: AT3G45770

4. hexadecanoyl-CoA:NADP+ trans-2-oxidoreductase; (rxn636_m), EC 1.3.1.8
   trans-Hexadec-2-enoyl-CoA + H+ + NADPH => palmitoyl CoA + NADP+  (mitochondrion)
   Genes: AT3G45770

5. trans-Dec-2-enoyl-CoA reductase (rxn833_p), EC 1.3.1.8
   H+ + NADPH + trans-Dec-2-enoyl-CoA => decanoyl-CoA + NADP+  (plastid)
   Genes: AT3G45770

6. trans-Hex-2-enoyl-CoA reductase (rxn923_p), EC 1.3.1.8
   NADPH + trans-Hex-2-enoyl-CoA => hexanoyl-CoA + 3 H+ + NADP+  (plastid)
   Genes: AT3G45770

7. trans-Oct-2-enoyl-CoA reductase (rxn772_p), EC 1.3.1.8
   H+ + trans-Oct-2-enoyl-CoA + NADPH => octanoyl-CoA + NADP+  (plastid)
   Genes: AT3G45770